SRR9274680.asm1 (Gibbons-Lab/2021_microbiome_course_data): Lysine metabolism
Organism: an organism or community that the file does not name
3 reactions and 4 genes.
The model file names no subsystems; reactions are grouped by the subsystem or pathway that their identifiers have in BiGG, VMH, KEGG or MetaCyc, so a group may be only a fragment of its pathway.

reaction | equation | compartment | EC | gene rule | PMID
L-aminoadipate-semialdehyde dehydrogenase (NADH) | L 2 Aminoadipate 6 semialdehyde + H2O + NAD+ => L 2 Aminoadipate + 2 H+ + NADH | cytosol | 1.2.1.31 | - | -
2 aminoadipate transaminase | 2 Oxoadipate + L-Glutamate <=> L 2 Aminoadipate + 2-Oxoglutarate | cytosol | 2.6.1.39 | k141_11_45 or k141_41_43 or k141_48_85 | -
Glutaryl-CoA synthetase | ATP + CoA + Glutarate => ADP + Glutaryl-CoA mitochondria + Phosphate | cytosol | 6.2.1.6 | k141_48_104 | -